Gut microbiome atlas model msp_0066: Glycerophospholipid metabolism
Organism: [Clostridium] sp. AT4 (metagenomic species pangenome msp_0066)
10 reactions.
The model file names no subsystems; reactions are grouped by the subsystem or pathway that their identifiers have in BiGG, VMH, KEGG or MetaCyc, so a group may be only a fragment of its pathway.

reaction | equation | compartment | EC | gene rule | PMID
sn-Glycero-3-phosphocholine glycerophosphohydrolase | H2O + Glycerophosphocholine => Glycerol-3-phosphate + Choline | cytosol | 3.1.4.2, 3.1.4.46 | - | -
sn-Glycerol-3-phosphate:(acceptor) 2-oxidoreductase | FAD + Glycerol-3-phosphate <=> Glycerone-phosphate + FADH2 | cytosol | 1.1.99.5 | - | -
sn-Glycerol-3-phosphate:NAD+ 2-oxidoreductase | NADH + H+ + Glycerone-phosphate => NAD + Glycerol-3-phosphate | cytosol | 1.1.1.8, 1.1.1.94, 1.1.1.261 | - | -
CDPdiacylglycerol:sn-glycerol-3-phosphate 3-phosphatidyltransferase | Glycerol-3-phosphate + CDP-diacylglycerol => CMP + Phosphatidylglycerophosphate | cytosol | 2.7.8.5 | - | -
sn-Glycerol-3-phosphate:NADP+ 2-oxidoreductase | NADPH + H+ + Glycerone-phosphate => NADP + Glycerol-3-phosphate | cytosol | 1.1.1.261, 1.1.1.94 | - | -
ATP:choline phosphotransferase | ATP + Choline => ADP + Phosphocholine | cytosol | 2.7.1.32 | - | -
sn-Glycero-3-phosphoethanolamine glycerophosphohydrolase | H2O + Glycerophosphoethanolamine => Glycerol-3-phosphate + Aminoethanol | cytosol | 3.1.4.2, 3.1.4.46 | - | -
ATP:ethanolamine O-phosphotransferase | ATP + Aminoethanol => ADP + Phosphoethanolamine | cytosol | 2.7.1.82 | - | -
CTP:phosphatidate cytidyltransferase | CTP + 1,2-diacyl-sn-glycerol 3-phosphate <=> PPi + CDP-diacylglycerol | cytosol | 2.7.7.41 | - | -
cardiolipin synthase | 2 Phosphatidylglycerol <=> Glycerol + Cardiolipin | cytosol | 2.7.8.- | - | -